One subsystem of KBase model GCF_000349845.1, a genome-scale metabolic model of Pseudomonas sp. ATCC 13867: 6 reactions and 5 genes.
The model file names no subsystems; reactions are grouped by the subsystem or pathway that their identifiers have in BiGG, VMH, KEGG or MetaCyc, so a group may be only a fragment of its pathway.

reaction | equation | compartment | EC | gene rule | PMID
ATP:4-amino-5-hydroxymethyl-2-methylpyrimidine 5-phosphotransferase | ATP + Toxopyrimidine <-> ADP + H+ + 4-Amino-5-phosphomethyl-2-methylpyrimidine | cytosol | 2.7.1.49 | H681_RS03465 | -
ATP:4-amino-2-methyl-5-phosphomethylpyrimidine phosphotransferase | ATP + H+ + 4-Amino-5-phosphomethyl-2-methylpyrimidine <-> ADP + 4-Amino-2-methyl-5-diphosphomethylpyrimidine | cytosol | 2.7.4.7 | H681_RS03465 | -
2-methyl-4-amino-5-hydroxymethylpyrimidine-diphosphate:4-methyl-5-(2-phosphoethyl)-thiazole 2-methyl-4-aminopyridine-5-methenyltransferase | 4-Methyl-5--2-phosphoethyl-thiazole + 4-Amino-2-methyl-5-diphosphomethylpyrimidine <-> PPi + Thiamine phosphate | cytosol | 2.5.1.3 | H681_RS03460 | -
ATP:thiamin-phosphate phosphotransferase | ATP + H+ + Thiamine phosphate <-> ADP + TPP | cytosol | 2.7.4.16 | H681_RS03230 | -
glycine oxidase | Glycine -> 3 H+ + Iminoglycine | cytosol | 1.4.3.19 | H681_RS04750 | -
1-Deoxy-D-xylulose-5-phosphate pyruvate-lyase (carboxylating) | Pyruvate + H+ + Glyceraldehyde3-phosphate -> CO2 + 1-deoxy-D-xylulose5-phosphate | cytosol | 2.2.1.7 | H681_RS03720 | -

Genes: H681_RS03460, H681_RS03465, H681_RS04750, H681_RS03720, H681_RS03230

Subsystem: Thiamine metabolism